Bacterial secretion system - Acinetobacter baumannii BJAB0868
KEGG pathway abaj03070
Organism: Acinetobacter baumannii BJAB0868 (Prokaryotes > Bacteria > other Gammaproteobacteria > Acinetobacter)
The steps and any description are KEGG's general ones. This genome's genes are matched to them by orthology.
Only part of this genome's gene assignments is listed here.
Class: Environmental Information Processing > Membrane transport

[Genes]
  BJAB0868_00673: Type II secretory pathway, ATPase PulE/Tfp pilus assembly pathway, ATPase PilB [K02454; EC 7.4.2.8]
  BJAB0868_02528: Type II secretory pathway, ATPase PulE/Tfp pilus assembly pathway, ATPase PilB [K02454; EC 7.4.2.8]
  BJAB0868_03157: Preprotein translocase subunit SecA (ATPase, RNA helicase) [K03070; EC 7.4.2.8]
  BJAB0868_00809: Signal recognition particle GTPase [K03106; EC 3.6.5.4]
  BJAB0868_02181: Signal recognition particle GTPase [K03110]
  BJAB0868_00020: Preprotein translocase subunit YidC [K03217]
  BJAB0868_00325: Outer membrane protein [K12340]
  BJAB0868_02832: Outer membrane protein [K12340]
